AGORA2 Streptococcus australis ERR2221360: Valine, leucine, and isoleucine metabolism
Organism: Streptococcus australis ERR2221360
19 reactions and 9 genes.

reaction | equation | compartment | EC | gene rule | PMID
(R)-2,3-Dihydroxy-3-methylpentanoate:NADP+ oxidoreductase | (R)-2,3-Dihydroxy-3-methylpentanoate + NADP+ ⇌ (R)-3-Hydroxy-3-methyl-2-oxopentanoate + H+ + NADPH | cytosol | 1.1.1.86 | ERR2221360.contigs.RAST.CDS.115 | -
(S)-2-Aceto-2-hydroxybutanoate isomerase | (S)-2-Aceto-2-hydroxybutanoate ⇌ (R)-3-Hydroxy-3-methyl-2-oxopentanoate | cytosol | 1.1.1.86, 5.4.99.3 | ERR2221360.contigs.RAST.CDS.115 | -
dihydroxy-acid dehydratase (2,3-dihydroxy-3-methylbutanoate) | (R)-2,3-Dihydroxy-3-methylbutanoate → 3-methyl-2-oxobutanoate + H2O | cytosol | 4.2.1.9 | ERR2221360.contigs.RAST.CDS.472 | -
3-methyl-2-oxobutanoate synthase | 3-Carboxy-3-hydroxy-4-methylpentanoate + CoA + H+ ⇌ 3-methyl-2-oxobutanoate + Acetyl-CoA + H2O | cytosol | 2.3.3.13, 4.1.3.12 | ERR2221360.contigs.RAST.CDS.1732 | -
Valine Transaminase | 2-Oxoglutarate + L-valine ⇌ 3-methyl-2-oxobutanoate + L-glutamate | cytosol | 2.6.1.42, 2.6.1.6 | ERR2221360.contigs.RAST.CDS.1750 | -
Isoleucine Transaminase | 2-Oxoglutarate + L-isoleucine ⇌ 3-methyl-2-oxopentanoate + L-glutamate | cytosol | 2.6.1.42 | ERR2221360.contigs.RAST.CDS.1750 | -
2-oxoisovalerate dehydrogenase (acylating; 3-methyl-2-oxopentanoate) | 3-methyl-2-oxopentanoate + CoA + NAD+ → 2-methylbutanoyl-CoA(4-) + CO2 + NADH | cytosol | 1.2.1.25 | - | -
Leucine Transaminase | 2-Oxoglutarate + L-leucine ⇌ 4-methyl-2-oxopentanoate + L-glutamate | cytosol | 2.6.1.42, 2.6.1.6, 2.6.1.67 | ERR2221360.contigs.RAST.CDS.1750 | -
2-oxoisovalerate dehydrogenase (acylating; 4-methyl-2-oxopentaoate) | 4-methyl-2-oxopentanoate + CoA + NAD+ ⇌ CO2 + Isovaleryl-CoA + NADH | cytosol | 1.2.1.25 | - | -
Dihydroxy-acid dehydratase (2,3-dihydroxy-3-methylpentanoate) | (R)-2,3-Dihydroxy-3-methylpentanoate → 3-methyl-2-oxopentanoate + H2O | cytosol | 4.2.1.9 | ERR2221360.contigs.RAST.CDS.472 | -
3-isopropylmalate dehydrogenase (EC 1.1.1.85) | 3-Carboxy-2-hydroxy-4-methylpentanoate + NAD+ ⇌ 3-Carboxy-4-methyl-2-oxopentanoate + H+ + NADH | cytosol | 1.1.1.85 | ERR2221360.contigs.RAST.CDS.1733 | -
3-isopropylmalate dehydratase | 3-Carboxy-2-hydroxy-4-methylpentanoate ⇌ 2-Isopropylmaleate + H2O | cytosol | 4.2.1.33 | ERR2221360.contigs.RAST.CDS.1736 or ERR2221360.contigs.RAST.CDS.1735 or (ERR2221360.contigs.RAST.CDS.1736 and ERR2221360.contigs.RAST.CDS.1735) | -
2-isopropylmalate hydratase | 2-Isopropylmaleate + H2O ⇌ 3-Carboxy-3-hydroxy-4-methylpentanoate | cytosol | 4.2.1.33 | ERR2221360.contigs.RAST.CDS.1736 or ERR2221360.contigs.RAST.CDS.1735 or (ERR2221360.contigs.RAST.CDS.1735 and ERR2221360.contigs.RAST.CDS.1736) | -
ketol-acid reductoisomerase (2,3-dihydroxy-3-methylbutanoate) | (R)-2,3-Dihydroxy-3-methylbutanoate + NADP+ ⇌ (S)-2-Acetolactate + H+ + NADPH | cytosol | 1.1.1.86 | ERR2221360.contigs.RAST.CDS.115 | -
2-Acetolactate pyruvate-lyase (carboxylating) | (S)-2-Acetolactate + Thiamine diphosphate ⇌ Hydroxy ethyl Thiamin diphosphate + Pyruvate | cytosol | 2.2.1.6 | ERR2221360.contigs.RAST.CDS.116 and ERR2221360.contigs.RAST.CDS.117 | -
(S)-2-Aceto-2-hydroxybutanoate pyruvate-lyase (carboxylating) | 2-Oxobutanoate + Hydroxy ethyl Thiamin diphosphate ⇌ (S)-2-Aceto-2-hydroxybutanoate + Thiamine diphosphate | cytosol | 2.2.1.6 | ERR2221360.contigs.RAST.CDS.116 and ERR2221360.contigs.RAST.CDS.117 | -
pyruvatethiamin diphosphate acetaldehydetransferase | H+ + Pyruvate + Thiamine diphosphate → CO2 + Hydroxy ethyl Thiamin diphosphate | cytosol | 2.2.1.6 | ERR2221360.contigs.RAST.CDS.116 and ERR2221360.contigs.RAST.CDS.117 | -
(S)-2-Acetolactate isomerase | (S)-2-Acetolactate ⇌ 2-Oxo-3-hydroxyisovalerate | cytosol | 5.4.99.3, 1.1.1.86 | ERR2221360.contigs.RAST.CDS.115 | -
ketol-acid reductoisomerase (2,3-dihydroxy-3-methylbutanoate) | (R)-2,3-Dihydroxy-3-methylbutanoate + NADP+ ⇌ 2-Oxo-3-hydroxyisovalerate + H+ + NADPH | cytosol | 1.1.1.86 | ERR2221360.contigs.RAST.CDS.115 | -